Butanoate metabolism in Mycoplasma columborale ATCC 29258
Subsystem of EMBL GEMs Mycoplasma columborale ATCC 29258, a genome-scale metabolic model of Mycoplasma columborale ATCC 29258. It holds 3 reactions and 1 gene.
The model file names no subsystems; reactions are grouped by the subsystem or pathway that their identifiers have in BiGG, VMH, KEGG or MetaCyc, so a group may be only a fragment of its pathway.

reaction | equation | compartment | EC | gene rule | PMID
BUTKr: Butyrate kinase | ATP + Butyrate (n-C4:0) → ADP + Butanoyl phosphate | cytosol | 2.7.2.7 | - | -
PBUTT: Phosphate butyryltransferase | Butanoyl-CoA + Phosphate ⇌ CoA + Butanoyl phosphate | cytosol | 2.3.1.19 | WP_036434728.1 | -
HCO3E: HCO3 equilibration reaction | CO2 + H2O ⇌ H+ + Bicarbonate | cytosol | 4.2.1.1 | none (spontaneous) | -